Glutathione metabolism in Clostridium acetobutylicum (strain EA 2018)
Subsystem of Path2Models BMID000000142529, a genome-scale metabolic model of Clostridium acetobutylicum (strain EA 2018). It holds 6 reactions and 7 genes.
The model assigns no subsystems; reactions are grouped by the KEGG pathway of their KEGG reaction, so a group may be only a fragment of its pathway. Arrows are two-way because the pipeline did not curate directions.

1. S-adenosylmethioninamine:spermidine 3-aminopropyltransferase, EC 2.5.1.16, 2.5.1.22
   H(+) + 5'-S-methyl-5'-thioadenosine + spermine(4+) <-> spermidine(3+) + S-adenosylmethioninaminium  (intracellular)
   Genes: CEA_G2612

2. S-adenosylmethioninamine:putrescine 3-aminopropyltransferase, EC 2.5.1.16
   H(+) + spermidine(3+) + 5'-S-methyl-5'-thioadenosine <-> putrescine + S-adenosylmethioninaminium  (intracellular)
   Genes: CEA_G2612

3. S-adenosylmethioninamine:cadaverine 3-aminopropyltransferase, EC 2.5.1.16
   H(+) + 5'-S-methyl-5'-thioadenosine + aminopropylcadaverine <-> S-adenosylmethioninaminium + cadaverine  (intracellular)
   Genes: CEA_G2612

4. glutathione:hydrogen-peroxide oxidoreductase, EC 1.11.1.9
   hydrogen peroxide + 2 glutathione <-> glutathione disulfide(2-) + 2 H2O  (intracellular)
   Genes: CEA_G1564 or CEA_G1585 or CEA_G1586

5. L-glutamate:L-cysteine gamma-ligase (ADP-forming), EC 6.3.2.2
   H(+) + L-gamma-glutamyl-L-cysteinate(1-) + ADP + phosphate <-> ATP + L-cysteine zwitterion + L-glutamate  (intracellular)
   Genes: CEA_G1554 or CEA_G1555

6. Isocitrate:NADP+ oxidoreductase (decarboxylating), EC 1.1.1.42
   CO(2) + 2-oxoglutarate + NADPH <-> NADP(+) + isocitrate(3-)  (intracellular)
   Genes: CEA_G0983

Genes: CEA_G2612, CEA_G1564, CEA_G1585, CEA_G1586, CEA_G1554, CEA_G1555, CEA_G0983